One subsystem of RECON4_modified (SysBioChalmers/EnzymeConstrained_humanModels), a genome-scale metabolic model of an organism or community that the file does not name: 76 reactions and 68 genes.

1. HMR_0453, EC 1.1.1.1, 1.1.1.2, 1.1.1.21, 1.1.1.72
   glyceraldehyde + H+ + NADPH <=> glycerol + NADP+  (cytosol)
   Genes: AKR1B1 or AKR1A1 or ADH6 or ADH1A or ADH7 or ADH1B or ADH5 or AKR1B10 or ADH4 or ADH1C

2. HMR_0456, EC 1.2.1.3
   glyceraldehyde + H2O + NAD+ => glycerate + H+ + NADH  (cytosol)
   Genes: ALDH3A2 or ALDH2 or ALDH1B1 or ALDH9A1 or ALDH7A1

3. HMR_0458, EC 1.1.1.1, 1.1.1.2, 1.1.1.21, 1.1.1.72
   glycerol + NADP+ => glyceraldehyde + H+ + NADPH  (mitochondria)
   Genes: AKR1B1 or AKR1A1 or ADH6 or ADH1A or ADH7 or ADH1B or ADH5 or AKR1B10 or ADH4 or ADH1C

4. HMR_0459, EC 1.2.1.3
   glyceraldehyde + H2O + NAD+ => glycerate + H+ + NADH  (mitochondria)
   Genes: ALDH3A2 or ALDH2 or ALDH1B1 or ALDH9A1 or ALDH7A1

5. HMR_0463, EC 3.1.1.4
   H2O + PC-LD pool => 2-lysolecithin pool + fatty acid-LD-PC pool  (endoplasmic reticulum)
   Genes: PLA2G10 or PLA2G3 or PLA2G4C or PLA2G4A or PLA2G2D or PLA2G12A or PLA2G5 or PLA2G12B or PLA2G2F or PLA2G4D or PLB1 or PLA2G4F or JMJD7-PLA2G4B or PLA2G1B or PLA2G16 or PLA2G6 or PLA2G2C or PLA2G4E or PLA2G2A or PLA2G2E or PLA2G4B

6. HMR_0486, EC 2.3.1.15
   lauroyl-CoA + sn-glycerol-3-phosphate => 1-acylglycerol-3P-laur + CoA  (cytosol)
   Genes: GPAM or GPAT3 or GPAT4 or GPAT2

7. HMR_0487, EC 2.3.1.15
   sn-glycerol-3-phosphate + tridecanoyl-CoA => 1-acylglycerol-3P-tridec + CoA  (cytosol)
   Genes: GPAM or GPAT3 or GPAT4 or GPAT2

8. HMR_0488, EC 2.3.1.15
   myristoyl-CoA + sn-glycerol-3-phosphate => 1-acylglycerol-3P-myrist + CoA  (cytosol)
   Genes: GPAM or GPAT3 or GPAT4 or GPAT2

9. HMR_0489, EC 2.3.1.15
   (9E)-tetradecenoyl-CoA + sn-glycerol-3-phosphate => 1-acylglycerol-3P-9-tetrade + CoA  (cytosol)
   Genes: GPAM or GPAT3 or GPAT4 or GPAT2

10. HMR_0490, EC 2.3.1.15
   (7Z)-tetradecenoyl-CoA + sn-glycerol-3-phosphate => 1-acylglycerol-3P-7-tetrade + CoA  (cytosol)
   Genes: GPAM or GPAT3 or GPAT4 or GPAT2

11. HMR_0491, EC 2.3.1.15
   5-tetradecenoyl-CoA + sn-glycerol-3-phosphate => 1-acylglycerol-3P-5-tetrade + CoA  (cytosol)
   Genes: GPAM or GPAT3 or GPAT4 or GPAT2

12. HMR_0492, EC 2.3.1.15
   pentadecanoyl-CoA + sn-glycerol-3-phosphate => 1-acylglycerol-3P-pentade + CoA  (cytosol)
   Genes: GPAM or GPAT3 or GPAT4 or GPAT2

13. HMR_0493, EC 2.3.1.15
   palmitoyl-CoA + sn-glycerol-3-phosphate => 1-acylglycerol-3P-palm + CoA  (cytosol)
   Genes: GPAM or GPAT3 or GPAT4 or GPAT2

14. HMR_0494, EC 2.3.1.15
   palmitoleoyl-CoA + sn-glycerol-3-phosphate => 1-acylglycerol-3P-palmn + CoA  (cytosol)
   Genes: GPAM or GPAT3 or GPAT4 or GPAT2

15. HMR_0495, EC 2.3.1.15
   7-hexadecenoyl-CoA + sn-glycerol-3-phosphate => 1-acylglycerol-3P-7-hexade + CoA  (cytosol)
   Genes: GPAM or GPAT3 or GPAT4 or GPAT2

16. HMR_0496, EC 2.3.1.15
   heptadecanoyl-CoA + sn-glycerol-3-phosphate => 1-acylglycerol-3P-heptade + CoA  (cytosol)
   Genes: GPAM or GPAT3 or GPAT4 or GPAT2

17. HMR_0497, EC 2.3.1.15
   (10Z)-heptadecenoyl-CoA + sn-glycerol-3-phosphate => 1-acylglycerol-3P-10-heptade + CoA  (cytosol)
   Genes: GPAM or GPAT3 or GPAT4 or GPAT2

18. HMR_0498, EC 2.3.1.15
   9-heptadecenoyl-CoA + sn-glycerol-3-phosphate => 1-acylglycerol-3P-9-heptade + CoA  (cytosol)
   Genes: GPAM or GPAT3 or GPAT4 or GPAT2

19. HMR_0499, EC 2.3.1.15
   sn-glycerol-3-phosphate + stearoyl-CoA => 1-acylglycerol-3P-stea + CoA  (cytosol)
   Genes: GPAM or GPAT3 or GPAT4 or GPAT2

20. HMR_0500, EC 2.3.1.15
   (13Z)-octadecenoyl-CoA + sn-glycerol-3-phosphate => 1-acylglycerol-3P-13-octade + CoA  (cytosol)
   Genes: GPAM or GPAT3 or GPAT4 or GPAT2

21. HMR_0501, EC 2.3.1.15
   cis-vaccenoyl-CoA + sn-glycerol-3-phosphate => 1-acylglycerol-3P-cis-vac + CoA  (cytosol)
   Genes: GPAM or GPAT3 or GPAT4 or GPAT2

22. HMR_0502, EC 2.3.1.15
   oleoyl-CoA + sn-glycerol-3-phosphate => 1-acylglycerol-3P-ol + CoA  (cytosol)
   Genes: GPAM or GPAT3 or GPAT4 or GPAT2

23. HMR_0503, EC 2.3.1.15
   (9E)-octadecenoyl-CoA + sn-glycerol-3-phosphate => 1-acylglycerol-3P-9-octade + CoA  (cytosol)
   Genes: GPAM or GPAT3 or GPAT4 or GPAT2

24. HMR_0504, EC 2.3.1.15
   (7Z)-octadecenoyl-CoA + sn-glycerol-3-phosphate => 1-acylglycerol-3P-7-octade + CoA  (cytosol)
   Genes: GPAM or GPAT3 or GPAT4 or GPAT2

25. HMR_0505, EC 2.3.1.15
   (6Z,9Z)-octadecadienoyl-CoA + sn-glycerol-3-phosphate => 1-acylglycerol-3P-6,9-octa + CoA  (cytosol)
   Genes: GPAM or GPAT3 or GPAT4 or GPAT2

26. HMR_0506, EC 2.3.1.15
   nonadecanoyl-CoA + sn-glycerol-3-phosphate => 1-acylglycerol-3P-nanode + CoA  (cytosol)
   Genes: GPAM or GPAT3 or GPAT4 or GPAT2

27. HMR_0507, EC 2.3.1.15
   eicosanoyl-CoA + sn-glycerol-3-phosphate => 1-acylglycerol-3P-eico + CoA  (cytosol)
   Genes: GPAM or GPAT3 or GPAT4 or GPAT2

28. HMR_0508, EC 2.3.1.15
   (13Z)-eicosenoyl-CoA + sn-glycerol-3-phosphate => 1-acylglycerol-3P-13-eicose + CoA  (cytosol)
   Genes: GPAM or GPAT3 or GPAT4 or GPAT2

29. HMR_0509, EC 2.3.1.15
   (11Z)-eicosenoyl-CoA + sn-glycerol-3-phosphate => 1-acylglycerol-3P-11-eico + CoA  (cytosol)
   Genes: GPAM or GPAT3 or GPAT4 or GPAT2

30. HMR_0510, EC 2.3.1.15
   9-eicosenoyl-CoA + sn-glycerol-3-phosphate => 1-acylglycerol-3P-9-eicose + CoA  (cytosol)
   Genes: GPAM or GPAT3 or GPAT4 or GPAT2

31. HMR_0511, EC 2.3.1.15
   (8Z,11Z)-eicosadienoyl-CoA + sn-glycerol-3-phosphate => 1-acylglycerol-3P-8,11-eico + CoA  (cytosol)
   Genes: GPAM or GPAT3 or GPAT4 or GPAT2

32. HMR_0512, EC 2.3.1.15
   (5Z,8Z,11Z)-eicosatrienoyl-CoA + sn-glycerol-3-phosphate => 1-acylglycerol-3P-5,8,11-eico + CoA  (cytosol)
   Genes: GPAM or GPAT3 or GPAT4 or GPAT2

33. HMR_0513, EC 2.3.1.15
   heneicosanoyl-CoA + sn-glycerol-3-phosphate => 1-acylglycerol-3P-heneico + CoA  (cytosol)
   Genes: GPAM or GPAT3 or GPAT4 or GPAT2

34. HMR_0514, EC 2.3.1.15
   docosanoyl-CoA + sn-glycerol-3-phosphate => 1-acylglycerol-3P-docosa + CoA  (cytosol)
   Genes: GPAM or GPAT3 or GPAT4 or GPAT2

35. HMR_0515, EC 2.3.1.15
   (13Z)-docosenoyl-CoA + sn-glycerol-3-phosphate => 1-acylglycerol-3P-13-docose + CoA  (cytosol)
   Genes: GPAM or GPAT3 or GPAT4 or GPAT2

36. HMR_0516, EC 2.3.1.15
   (11Z)-docosenoyl-CoA + sn-glycerol-3-phosphate => 1-acylglycerol-3P-11-docose + CoA  (cytosol)
   Genes: GPAM or GPAT3 or GPAT4 or GPAT2

37. HMR_0517, EC 2.3.1.15
   sn-glycerol-3-phosphate + tricosanoyl-CoA => 1-acylglycerol-3P-trico + CoA  (cytosol)
   Genes: GPAM or GPAT3 or GPAT4 or GPAT2

38. HMR_0518, EC 2.3.1.15
   sn-glycerol-3-phosphate + tetracosanoyl-CoA => 1-acylglycerol-3P-tetraco + CoA  (cytosol)
   Genes: GPAM or GPAT3 or GPAT4 or GPAT2

39. HMR_0519, EC 2.3.1.15
   (15Z)-tetracosenoyl-CoA + sn-glycerol-3-phosphate => 1-acylglycerol-3P-15-tetra + CoA  (cytosol)
   Genes: GPAM or GPAT3 or GPAT4 or GPAT2

40. HMR_0520, EC 2.3.1.15
   hexacosanoyl-CoA + sn-glycerol-3-phosphate => 1-acylglycerol-3P-hexacosa + CoA  (cytosol)
   Genes: GPAM or GPAT3 or GPAT4 or GPAT2

41. HMR_0521, EC 2.3.1.15
   hexacosenoyl-CoA + sn-glycerol-3-phosphate => 1-acylglycerol-3P-hexecose + CoA  (cytosol)
   Genes: GPAM or GPAT3 or GPAT4 or GPAT2

42. HMR_0522, EC 2.3.1.15
   linolenoyl-CoA + sn-glycerol-3-phosphate => 1-acylglycerol-3P-linolen + CoA  (cytosol)
   Genes: GPAM or GPAT3 or GPAT4 or GPAT2

43. HMR_0523, EC 2.3.1.15
   (6Z,9Z,12Z,15Z)-octadecatetraenoyl-CoA + sn-glycerol-3-phosphate => 1-acylglycerol-3P-6,9,12,15-octa + CoA  (cytosol)
   Genes: GPAM or GPAT3 or GPAT4 or GPAT2

44. HMR_0524, EC 2.3.1.15
   (8Z,11Z,14Z,17Z)-eicosatetraenoyl-CoA + sn-glycerol-3-phosphate => 1-acylglycerol-3P-8,11,14,17-eico + CoA  (cytosol)
   Genes: GPAM or GPAT3 or GPAT4 or GPAT2

45. HMR_0525, EC 2.3.1.15
   (5Z,8Z,11Z,14Z,17Z)-eicosapentaenoyl-CoA + sn-glycerol-3-phosphate => 1-acylglycerol-3P-5,8,11,14,17-eico + CoA  (cytosol)
   Genes: GPAM or GPAT3 or GPAT4 or GPAT2

46. HMR_0526, EC 2.3.1.15
   (7Z,10Z,13Z,16Z,19Z)-docosapentaenoyl-CoA + sn-glycerol-3-phosphate => 1-acylglycerol-3P-7,10,13,16,19-docosa + CoA  (cytosol)
   Genes: GPAM or GPAT3 or GPAT4 or GPAT2

47. HMR_0527, EC 2.3.1.15
   (9Z,12Z,15Z,18Z,21Z)-tetracosapentaenoyl-CoA + sn-glycerol-3-phosphate => 1-acylglycerol-3P-9,12,15,18,21-tetra + CoA  (cytosol)
   Genes: GPAM or GPAT3 or GPAT4 or GPAT2

48. HMR_0528, EC 2.3.1.15
   (6Z,9Z,12Z,15Z,18Z,21Z)-tetracosahexaenoyl-CoA + sn-glycerol-3-phosphate => 1-acylglycerol-3P-6,9,12,15,18,21-tetra + CoA  (cytosol)
   Genes: GPAM or GPAT3 or GPAT4 or GPAT2

49. HMR_0529, EC 2.3.1.15
   (4Z,7Z,10Z,13Z,16Z,19Z)-docosahexaenoyl-CoA + sn-glycerol-3-phosphate => 1-acylglycerol-3P-4,7,10,13,16,19-doco + CoA  (cytosol)
   Genes: GPAM or GPAT3 or GPAT4 or GPAT2

50. HMR_0530, EC 2.3.1.15
   (11Z,14Z,17Z)-eicosatrienoyl-CoA + sn-glycerol-3-phosphate => 1-acylglycerol-3P-11,14,17-eico + CoA  (cytosol)
   Genes: GPAM or GPAT3 or GPAT4 or GPAT2

51. HMR_0531, EC 2.3.1.15
   13,16,19-docosatrienoyl-CoA + sn-glycerol-3-phosphate => 1-acylglycerol-3P-13,16,19-doco + CoA  (cytosol)
   Genes: GPAM or GPAT3 or GPAT4 or GPAT2

52. HMR_0532, EC 2.3.1.15
   10,13,16,19-docosatetraenoyl-CoA + sn-glycerol-3-phosphate => 1-acylglycerol-3P-10,13,16,19-doco + CoA  (cytosol)
   Genes: GPAM or GPAT3 or GPAT4 or GPAT2

53. HMR_0533, EC 2.3.1.15
   12,15,18,21-tetracosatetraenoyl-CoA + sn-glycerol-3-phosphate => 1-acylglycerol-3P-12,15,18,21-tetra + CoA  (cytosol)
   Genes: GPAM or GPAT3 or GPAT4 or GPAT2

54. HMR_0534, EC 2.3.1.15
   linoleoyl-CoA + sn-glycerol-3-phosphate => 1-acylglycerol-3P-lin + CoA  (cytosol)
   Genes: GPAM or GPAT3 or GPAT4 or GPAT2

55. HMR_0535, EC 2.3.1.15
   gamma-linolenoyl-CoA + sn-glycerol-3-phosphate => 1-acylglycerol-3P-gamma-lin + CoA  (cytosol)
   Genes: GPAM or GPAT3 or GPAT4 or GPAT2

56. HMR_0536, EC 2.3.1.15
   dihomo-gamma-linolenoyl-CoA + sn-glycerol-3-phosphate => 1-acylglycerol-3P-dihomo-gamma + CoA  (cytosol)
   Genes: GPAM or GPAT3 or GPAT4 or GPAT2

57. HMR_0537, EC 2.3.1.15
   arachidonyl-CoA + sn-glycerol-3-phosphate => 1-acylglycerol-3P-arach + CoA  (cytosol)
   Genes: GPAM or GPAT3 or GPAT4 or GPAT2

58. HMR_0538, EC 2.3.1.15
   (7Z,10Z,13Z,16Z)-docosatetraenoyl-CoA + sn-glycerol-3-phosphate => 1-acylglycerol-3P-7,10,13,16-docosa + CoA  (cytosol)
   Genes: GPAM or GPAT3 or GPAT4 or GPAT2

59. HMR_0539, EC 2.3.1.15
   (9Z,12Z,15Z,18Z)-tetracosatetraenoyl-CoA + sn-glycerol-3-phosphate => 1-acylglycerol-3P-9,12,15,18-tetraco + CoA  (cytosol)
   Genes: GPAM or GPAT3 or GPAT4 or GPAT2

60. HMR_0540, EC 2.3.1.15
   (6Z,9Z,12Z,15Z,18Z)-tetracosapentaenoyl-CoA + sn-glycerol-3-phosphate => 1-acylglycerol-3P-6,9,12,15,18-tetraco + CoA  (cytosol)
   Genes: GPAM or GPAT3 or GPAT4 or GPAT2

61. HMR_0541, EC 2.3.1.15
   (4Z,7Z,10Z,13Z,16Z)-docosapentaenoyl-CoA + sn-glycerol-3-phosphate => 1-acylglycerol-3P-4,7,10,13,16-docosa + CoA  (cytosol)
   Genes: GPAM or GPAT3 or GPAT4 or GPAT2

62. HMR_0542, EC 2.3.1.15
   (11Z,14Z)-eicosadienoyl-CoA + sn-glycerol-3-phosphate => 1-acylglycerol-3P-11,14-eicosa + CoA  (cytosol)
   Genes: GPAM or GPAT3 or GPAT4 or GPAT2

63. HMR_0543, EC 2.3.1.15
   (13Z,16Z)-docosadienoyl-CoA + sn-glycerol-3-phosphate => 1-acylglycerol-3P-13,16-docosa + CoA  (cytosol)
   Genes: GPAM or GPAT3 or GPAT4 or GPAT2

64. HMR_0544, EC 2.3.1.15
   10,13,16-docosatrienoyl-CoA + sn-glycerol-3-phosphate => 1-acylglycerol-3P-10,13,16-docosa + CoA  (cytosol)
   Genes: GPAM or GPAT3 or GPAT4 or GPAT2

65. HMR_0673, EC 2.7.1.94
   1-acylglycerol-LD-TG1 pool + ATP => 1-acylglycerol-3P-LD-TG1 pool + ADP  (cytosol)
   Genes: AGK

66. HMR_0588, EC 2.3.1.51
   1-acylglycerol-3P-LD-TG1 pool + acyl-CoA-LD-TG2 pool => CoA + phosphatidate-LD-TAG pool  (cytosol)
   Genes: ABHD5 or AGPAT4 or MBOAT2 or AGPAT5 or AGPAT3 or AGPAT2 or MBOAT1 or LCLAT1 or AGPAT1 or AGPAT1 or AGPAT1 or AGPAT1 or AGPAT1 or AGPAT1 or AGPAT1

67. HMR_0596, EC 3.1.3.4
   H2O + phosphatidate-LD-TAG pool => 1,2-diacylglycerol-LD-TAG pool + Pi  (cytosol)
   Genes: PLPP1 or LPIN2 or PLPPR2 or PLPPR4 or PLPPR3 or LPIN3 or LPIN1 or PLPP2 or PLPP5 or PLPP3 or PLPP4

68. HMR_0674, EC 2.7.1.94
   1-acylglycerol-LD-PC pool + ATP => 1-acylglycerol-3P-LD-PC pool + ADP  (cytosol)
   Genes: AGK

69. HMR_0675, EC 2.7.1.94
   1-acylglycerol-LD-PE pool + ATP => 1-acylglycerol-3P-LD-PE pool + ADP  (cytosol)
   Genes: AGK

70. HMR_0676, EC 2.7.1.94
   1-acylglycerol-LD-PS pool + ATP => 1-acylglycerol-3P-LD-PS pool + ADP  (cytosol)
   Genes: AGK

71. HMR_0677, EC 2.7.1.94
   1-acylglycerol-LD-PI pool + ATP => 1-acylglycerol-3P-LD-PI pool + ADP  (cytosol)
   Genes: AGK

72. Acylglycerol Kinase, EC 2.7.1.94
   1-acylglycerol-LD-SM pool + ATP => 1-acylglycerol-3P-LD-SM pool + ADP  (cytosol)
   Genes: AGK

73. HMR_4296, EC 4.2.3.2
   ethanolamine-phosphate + H2O => acetaldehyde + NH3 + Pi  (cytosol)
   Genes: ETNPPL

74. HMR_4390, EC 3.1.3.1
   DHAP + H2O <=> glycerone + Pi  (extracellular)
   Genes: ALPL or ALPP or ALPPL2 or ALPI

75. HMR_5254, EC 3.1.1.4
   H2O + PC-LD pool => 2-lysolecithin pool + fatty acid-LD-PC pool  (lysosome)
   Genes: PLA2G10 or PLA2G3 or PLA2G4C or PLA2G4A or PLA2G2D or PLA2G12A or PLA2G5 or PLA2G12B or PLA2G2F or PLA2G4D or PLB1 or PLA2G4F or JMJD7-PLA2G4B or PLA2G1B or PLA2G16 or PLA2G6 or PLA2G2C or PLA2G4E or PLA2G2A or PLA2G2E or PLA2G4B

76. HMR_7599, EC 2.7.8.1
   1-alkyl-2-acylglycerol + CDP-ethanolamine => 1-alkyl-2-acylglycerophosphoethanolamine + CMP  (cytosol)
   Genes: CEPT1 or SELENOI

Subsystem: Glycerolipid metabolism